One subsystem of AGORA2 Enterococcus faecium HM1071, a genome-scale metabolic model of Enterococcus faecium HM1071, version 2.01: 18 reactions and 3 genes.

reaction | equation | compartment | EC | gene rule | PMID
Hydrolysis of L-alanyl-L-aspartate | L-alanyl-L-aspartate + H2O <=> L-alanine + L-aspartate | cytosol | 3.4.11.23 | SIC_RS09645 or SIC_RS12945 or SIC_RS16195 | -
Hydrolysis of L-alanyl-L-glutamine | L-alanyl-L-glutamine + H2O <=> L-alanine + L-glutamine | cytosol | 3.4.11.23 | SIC_RS09645 or SIC_RS12945 or SIC_RS16195 | -
Hydrolysis of L-alanyl-L-glutamate | L-alanyl-L-glutamate + H2O <=> L-alanine + L-glutamate | cytosol | 3.4.11.23 | SIC_RS09645 or SIC_RS12945 or SIC_RS16195 | -
Hydrolysis of L-alanylglycine | L-alanylglycine + H2O <=> L-alanine + Glycine | cytosol | 3.4.11.23 | SIC_RS09645 or SIC_RS12945 or SIC_RS16195 | -
Hydrolysis of L-alanyl-L-histidine | L-alanyl-L-histidine + H2O <=> L-alanine + L-histidine | cytosol | 3.4.11.23 | SIC_RS09645 or SIC_RS12945 or SIC_RS16195 | -
Hydrolysis of L-alanyl-L-leucine | L-alanyl-L-leucine + H2O <=> L-alanine + L-leucine | cytosol | 3.4.11.23 | SIC_RS09645 or SIC_RS12945 or SIC_RS16195 | -
Hydrolysis of L-alanyl-L-threonine | L-alanyl-L-threonine + H2O <=> L-alanine + L-threonine | cytosol | 3.4.11.23 | SIC_RS09645 or SIC_RS12945 or SIC_RS16195 | -
Hydrolysis of L-methionyl-L-alanine | H2O + L-methionyl-L-alanine <=> L-alanine + L-methionine | cytosol | 3.4.11.23 | SIC_RS09645 or SIC_RS12945 or SIC_RS16195 | -
Hydrolysis of Glycyl-L-methionine | Glycyl-L-methionine + H2O <=> Glycine + L-methionine | cytosol | 3.4.11.23 | SIC_RS09645 or SIC_RS12945 or SIC_RS16195 | -
Hydrolysis of Glycyl-L-asparagine | Glycyl-L-asparagine + H2O <=> L-asparagine + Glycine | cytosol | 3.4.11.23 | SIC_RS09645 or SIC_RS12945 or SIC_RS16195 | -
Hydrolysis of Glycyl-L-aspartate | Glycyl-L-aspartate + H2O <=> L-aspartate + Glycine | cytosol | 3.4.11.23 | SIC_RS09645 or SIC_RS12945 or SIC_RS16195 | -
Hydrolysis of Glycyl-L-glutamine | Glycyl-L-glutamine + H2O <=> L-glutamine + Glycine | cytosol | 3.4.11.23 | SIC_RS09645 or SIC_RS12945 or SIC_RS16195 | -
Hydrolysis of Glycyl-L-glutamate | Glycyl-L-glutamate + H2O <=> L-glutamate + Glycine | cytosol | 3.4.11.23 | SIC_RS09645 or SIC_RS12945 or SIC_RS16195 | -
Hydrolysis of Glycylleucine | Glycylleucine + H2O <=> Glycine + L-leucine | cytosol | 3.4.11.2 | SIC_RS09645 or SIC_RS12945 or SIC_RS16195 | -
Hydrolysis of Glycylphenylalanine | Glycylphenylalanine + H2O <=> Glycine + L-phenylalanine | cytosol | 3.4.11.2 | SIC_RS09645 or SIC_RS12945 or SIC_RS16195 | -
Hydrolysis of Prolylglycine | Glycylproline + H2O <=> Glycine + L-proline | cytosol | 3.4.13.18 | SIC_RS09645 or SIC_RS12945 or SIC_RS16195 | -
Hydrolysis of Glycyl-L-tyrosine | Glycyl-L-tyrosine + H2O <=> Glycine + L-tyrosine | cytosol | 3.4.11.23 | SIC_RS09645 or SIC_RS12945 or SIC_RS16195 | -
Gly-Cys aminopeptidase | Gly-Cys + H2O => L-cysteine + Glycine | cytosol | - | SIC_RS09645 or SIC_RS12945 or SIC_RS16195 | -

Genes: SIC_RS09645, SIC_RS12945, SIC_RS16195

Subsystem: Peptide metabolism